Glyoxylate and dicarboxylate metabolism in Parageobacillus thermoglucosidasius
Subsystem of Parageobacillus thermoglucosidasius NCIMB 11955 genome-scale model (biosustain/p-thermo), a genome-scale metabolic model of Parageobacillus thermoglucosidasius. It holds 3 reactions and 12 genes.
The model file names no subsystems; reactions are grouped by the subsystem or pathway that their identifiers have in BiGG, VMH, KEGG or MetaCyc, so a group may be only a fragment of its pathway.

1. glycolate:oxygen 2-oxidoreductase (GLYCTO1), EC 1.1.3.15
   Glycolate + Oxygen → Glyoxylate + H2O2  (cytosol)
   Genes: RTMO01311 or RTMO01312 or RTMO01833 or RTMO03633 or RTMO01835 or RTMO01582 or RTMO01834 or RTMO00577 or RTMO00578 or RTMO01583
   Rhea 25311; KEGG R00475; MetaNetX MNXR100338

2. L-xylulose 1-phosphate glycolaldehyde-lyase (glycerone-phosphate-forming) (FBA4), EC 4.1.2.19
   L-Xylulose ⇌ Glyceronephosphate + Glycolaldehyde  (cytosol)
   Genes: RTMO00472
   KEGG R01785; MetaNetX MNXR99462

3. hydroxypyruvate aldose-ketose-isomerase (HPI), EC 5.3.1.22
   Hydroxypyruvate ⇌ 2-Hydroxy-3-oxopropanoate  (cytosol)
   Genes: G_RTMO05994
   KEGG R01394

Genes: RTMO01311, RTMO01312, RTMO01833, RTMO03633, RTMO01835, RTMO01582, RTMO01834, RTMO00577, RTMO00578, RTMO01583, RTMO00472, G_RTMO05994